blankName (saracardoso/Metabolic_Models): Protein modification
Organism: Homo sapiens
8 reactions and 205 genes.

- [protein]-omega-N-(ADP-D-ribosyl)-L-arginine + H2O -> [protein]-L-arginine + ADP-ribose in the cytosol. MAR07624 (EC 3.2.2.19), encoded by ADPRH. KEGG R07626; MetaNetX MNXR111228. Closed in the default model.
- [protein]-L-arginine + H2O -> [protein]-L-citrulline + NH4+ in the cytosol. MAR07622 (EC 3.5.3.15), encoded by PADI2 or PADI3 or PADI1 or PADI4 or PADI6. KEGG R02621; MetaNetX MNXR107622. Closed in the default model.
- [protein]-L-citrulline + H2O -> [protein] + citrulline in the cytosol. MAR09735, no gene assigned. Closed in the default model.
- [protein] + asparagine -> [protein]-L-asparagine + H2O in the cytosol. MAR07282, no gene assigned. Closed in the default model.
- [protein] + arginine -> [protein]-L-arginine + H2O in the cytosol. MAR07621, no gene assigned. Closed in the default model.
- H2O + N(omega)-(ADP-D-ribosyl)-L-arginine -> ADP-ribose + arginine in the cytosol. MAR07626 (EC 3.2.2.19), encoded by ADPRH. KEGG R01886; MetaNetX MNXR107218. Closed in the default model.
- [protein]-L-tyrosine + ATP -> [protein]-tyrosine-phosphate + ADP + H+ in the cytosol. MAR07617 (EC 2.7.10.1, 2.7.10.2, 2.7.12.1, 2.7.12.2), encoded by (ERBB2 and EGFR) or (MAP2K2 and MAP2K1) or (PTK2B and EPHA1 and LCK) or (FLT4 and KDR) or FGR or MATK or DYRK4 or BTK or FYN or CLK1 or INSRR or MUSK or MAP2K3 or EPHA3 or ROS1 or STYK1 or TNK2 or LTK or ERBB3 or MAP2K4 or TIE1 or FGFR2 or FGFR3 or TESK2 or EPHA8 or TXK or MAP2K7 or FGFR1 or EPHA6 or TYRO3 or JAK2 or ABL1 or PTK6 or HCK or BMX or FLT1 or CSK or DYRK1B or TYK2 or JAK3 or MET or EPHB6 or TESK1 or MAP2K6 or FRK or PTK7 or TTK or CLK4 or ITK or PDGFRB or ZAP70 or EPHA4 or TEK or FLT3 or SRMS or DYRK2 or EPHB2 or PDGFRA or EPHA7 or TEC or BLK or MAP2K5 or IGF1R or NTRK3 or LMTK3 or EPHA2 or ABL2 or DYRK3 or EPHA5 or NTRK2 or FER or MERTK or EPHB1 or KIT or DYRK1A or FGFR4 or JAK1 or DDR2 or RYK or MST1R or LMTK2 or SYK or RET or AXL or SPRYD3 or PBK or ROR2 or PTK2 or ALK or INSR or PEAK1 or TNK1 or YES1 or CLK2 or ERBB4 or CLK3 or FES or CSF1R or EPHB3 or EPHA10 or ROR1 or EPHB4 or SRC or NTRK1 or DDR1 or INSL3 or LYN or PRAG1. KEGG R02584; MetaNetX MNXR107595. Closed in the default model.
- [protein]-tyrosine-phosphate + H2O -> [protein]-L-tyrosine + Pi in the cytosol. MAR07618 (EC 3.1.3.48), encoded by PTPRN or PTPRU or EYA2 or PTPN3 or PTPN21 or PTPN18 or PTPN23 or CDC14A or DUSP13B or PTPRH or PTPRC or CDC14B or DUSP12 or SSH1 or PTPN4 or MTMR3 or CDKN3 or CDC25B or EYA1 or PTPRS or PTPRZ1 or DUSP3 or PTPMT1 or PTPN5 or DUSP16 or PTPN6 or PTP4A1 or EYA4 or EPM2A or DUSP22 or DNAJC6 or DUSP1 or DUSP4 or PTPRB or PTPN12 or STYXL1 or DUSP9 or PTPRE or PTPRA or DUSP26 or PTPN22 or DUSP5 or DUSP6 or SSH2 or PTPRF or DUSP10 or ACP1 or PTPN7 or DUSP11 or PTPRG or PTPRJ or DUSP15 or PTPRO or PTPN14 or PTPRK or PTPRR or PTPRD or PTPRN2 or DUSP2 or PTPDC1 or EYA3 or CDC25C or DUSP23 or DUSP19 or PTPN13 or CDC25A or DUSP7 or DUSP18 or PTPN9 or FRMPD2 or SSH3 or PTPRM or PTPN2 or PTPN11 or PTP4A2 or PTP4A3 or DUSP8 or DUSP28 or DUSP29 or DUSP21 or PTPRT or PTPN1 or STYXL2 or CHMP4A or TPTE or DUSP14. KEGG R02585; MetaNetX MNXR107596. Closed in the default model.